One subsystem of Path2Models BMID000000142652, a genome-scale metabolic model of Helicobacter pylori (strain F16): 2 reactions and 2 genes.
The model assigns no subsystems; reactions are grouped by the KEGG pathway of their KEGG reaction, so a group may be only a fragment of its pathway. Arrows are two-way because the pipeline did not curate directions.

- acetate + L-cysteine zwitterion <=> O-acetyl-L-serine zwitterion + hydrogen sulfide in the intracellular. O3-acetyl-L-serine:hydrogen-sulfide 2-amino-2-carboxyethyltransferase (EC 2.5.1.47, 2.5.1.49, 2.5.1.65, 4.2.99.8), encoded by HPF16_0120.
- CoA + O-acetyl-L-serine zwitterion <=> acetyl-CoA(4-) + L-serine in the intracellular. acetyl-CoA:L-serine O-acetyltransferase (EC 2.3.1.30), encoded by HPF16_1146.

Subsystem: Sulfur metabolism